A KEGG organism pathway
Organism: Acinetobacter baumannii AB030 (Prokaryotes > Bacteria > other Gammaproteobacteria > Acinetobacter)
Projected from a reference pathway through KEGG orthologs, so not all of it need apply to this organism.

[Reaction sequence 1]
1. Pyruvate + Thiamin diphosphate => 2-(alpha-Hydroxyethyl)thiamine diphosphate. Pyruvate + Thiamin diphosphate <=> 2-(alpha-Hydroxyethyl)thiamine diphosphate + CO2 (R00014, EC 1.2.4.1). Catalysed by pyruvate dehydrogenase E1 component: aceE (IX87_13665).
2. 2-(alpha-Hydroxyethyl)thiamine diphosphate + Enzyme N6-(lipoyl)lysine <=> [Dihydrolipoyllysine-residue acetyltransferase] S-acetyldihydrolipoyllysine + Thiamin diphosphate (R03270, EC 1.2.4.1). Catalysed by pyruvate dehydrogenase E1 component: aceE.
3. [Dihydrolipoyllysine-residue acetyltransferase] S-acetyldihydrolipoyllysine <=> Acetyl-CoA + Enzyme N6-(dihydrolipoyl)lysine. Acetyl-CoA + Enzyme N6-(dihydrolipoyl)lysine <=> CoA + [Dihydrolipoyllysine-residue acetyltransferase] S-acetyldihydrolipoyllysine (R02569, EC 2.3.1.12). Catalysed by pyruvate dehydrogenase E2 component (dihydrolipoyllysine-residue acetyltransferase): IX87_13660, IX87_19400.
- Alternative to steps 1-3: Pyruvate => Acetyl-CoA. Pyruvate + CoA + NAD+ <=> Acetyl-CoA + CO2 + NADH + H+ (R00209, EC 1.2.1.104). Catalysed by pyruvate dehydrogenase E1 component: aceE; dihydrolipoyl dehydrogenase: IX87_11600, IX87_10090, IX87_19405; pyruvate dehydrogenase E2 component (dihydrolipoyllysine-residue acetyltransferase): IX87_13660, IX87_19400.
4. Enzyme N6-(dihydrolipoyl)lysine <=> Enzyme N6-(lipoyl)lysine. Enzyme N6-(dihydrolipoyl)lysine + NAD+ <=> Enzyme N6-(lipoyl)lysine + NADH + H+ (R07618, EC 1.8.1.4). Catalysed by dihydrolipoyl dehydrogenase: IX87_11600, IX87_10090, IX87_19405.

[Reaction sequence 2]
1. Acetyl-CoA <=> Acetyl phosphate. Acetyl-CoA + Orthophosphate <=> CoA + Acetyl phosphate (R00230, EC 2.3.1.8). Catalysed by phosphate acetyltransferase: IX87_17010.
2. Acetyl phosphate <=> Acetate. ATP + Acetate <=> ADP + Acetyl phosphate (R00315, EC 2.7.2.1). Catalysed by acetate kinase: IX87_17015.

[Reaction sequence 3]
1. Phosphoenolpyruvate + CO2 => Oxaloacetate. Orthophosphate + Oxaloacetate <=> H2O + Phosphoenolpyruvate + CO2 (R00345, EC 4.1.1.31). Catalysed by phosphoenolpyruvate carboxylase: IX87_14290.
2. Oxaloacetate <=> (S)-Malate. (S)-Malate + NAD+ <=> Oxaloacetate + NADH + H+ (R00342, EC 1.1.1.37). Catalysed by malate dehydrogenase: IX87_11825.

[Further reactions]
- (S)-Malate <=> Pyruvate + CO2. (S)-Malate + NADP+ <=> Pyruvate + CO2 + NADPH + H+ (R00216, EC 1.1.1.40). Catalysed by malate dehydrogenase (oxaloacetate-decarboxylating)(NADP+): IX87_08065.
- Pyruvate <=> Phosphoenolpyruvate. ATP + Pyruvate + H2O <=> AMP + Phosphoenolpyruvate + Orthophosphate (R00199, EC 2.7.9.2). Catalysed by pyruvate, water dikinase: IX87_06810.
- Acetate <=> Acetyl adenylate. ATP + Acetate <=> Diphosphate + Acetyl adenylate (R00316, EC 6.2.1.1). Catalysed by acetyl-CoA synthetase: IX87_06725, IX87_15105, IX87_13560.
- Acetyl adenylate <=> Acetyl-CoA. Acetyl adenylate + CoA <=> AMP + Acetyl-CoA (R00236, EC 6.2.1.1). Catalysed by acetyl-CoA synthetase: IX87_06725, IX87_15105, IX87_13560.
- Acetyl-CoA => Acetoacetyl-CoA. 2 Acetyl-CoA <=> CoA + Acetoacetyl-CoA (R00238, EC 2.3.1.9). Catalysed by acetyl-CoA C-acetyltransferase: IX87_06265, IX87_11095, IX87_11140, IX87_19550.
- Acetyl-CoA => (S)-Malate. (S)-Malate + CoA <=> Acetyl-CoA + H2O + Glyoxylate (R00472, EC 2.3.3.9). Catalysed by malate synthase: IX87_18825.
- (S)-Malate <=> Pyruvate. (S)-Malate + NAD+ <=> Pyruvate + CO2 + NADH + H+ (R00214, EC 1.1.1.38). Catalysed by malate dehydrogenase (oxaloacetate-decarboxylating): IX87_15290.
- Acetate <=> Acetyl-CoA. Succinyl-CoA + Acetate <=> Acetyl-CoA + Succinate (R10343, EC 2.8.3.18). Catalysed by succinyl-CoA:acetate CoA-transferase: IX87_13020.
- Acetyl-CoA => Malonyl-CoA. ATP + Acetyl-CoA + HCO3- <=> ADP + Orthophosphate + Malonyl-CoA (R00742, EC 6.4.1.2). Catalysed by acetyl-CoA carboxylase, biotin carboxylase subunit: IX87_21905; acetyl-CoA carboxylase carboxyl transferase subunit alpha: IX87_17540; acetyl-CoA carboxylase carboxyl transferase subunit beta: IX87_11230; acetyl-CoA carboxylase biotin carboxyl carrier protein: IX87_21900; acetyl-CoA/propionyl-CoA/long-chain acyl-CoA carboxylase, biotin carboxylase, biotin carboxyl carrier protein: IX87_04095.
- Acetyl-CoA => alpha-Isopropylmalate. alpha-Isopropylmalate + CoA <=> Acetyl-CoA + 3-Methyl-2-oxobutanoic acid + H2O (R01213, EC 2.3.3.13). Catalysed by 2-isopropylmalate synthase: IX87_16965.
- Pyruvate <=> (R)-Lactate. (R)-Lactate + Quinone <=> Pyruvate + Hydroquinone (R11591, EC 1.1.5.12). Catalysed by D-lactate dehydrogenase (quinone): IX87_14965.
- (R)-Lactate <=> Pyruvate. (R)-Lactate + NAD+ <=> Pyruvate + NADH + H+ (R00704, EC 1.1.1.28). Catalysed by D-lactate dehydrogenase (quinone): IX87_14965.
- Oxaloacetate <=> Phosphoenolpyruvate. GTP + Oxaloacetate <=> GDP + Phosphoenolpyruvate + CO2 (R00431, EC 4.1.1.32). Catalysed by phosphoenolpyruvate carboxykinase (GTP): IX87_09885.
- Oxaloacetate <=> Phosphoenolpyruvate. ITP + Oxaloacetate <=> IDP + Phosphoenolpyruvate + CO2 (R00726, EC 4.1.1.32). Catalysed by phosphoenolpyruvate carboxykinase (GTP): IX87_09885.
- (S)-Malate <=> Fumarate. (S)-Malate <=> Fumarate + H2O (R01082, EC 4.2.1.2). Catalysed by fumarate hydratase, class I: IX87_17005; fumarate hydratase, class II: IX87_21745.
- (S)-Malate <=> Oxaloacetate. (S)-Malate + FAD <=> Oxaloacetate + FADH2 (R01257, EC 1.1.5.4). Catalysed by malate dehydrogenase (quinone): IX87_00905.
- (S)-Lactate => Pyruvate. (S)-Lactate + 2 Ferricytochrome c <=> Pyruvate + 2 Ferrocytochrome c + 2 H+ (R00196, EC 1.1.2.3). Catalysed by L-lactate dehydrogenase (cytochrome): lldD (IX87_14960).
- Ethanol <=> Acetaldehyde. Ethanol + NADP+ <=> Acetaldehyde + NADPH + H+ (R00746, EC 1.1.1.2). Catalysed by alcohol/geraniol dehydrogenase (NADP+): IX87_14220; alcohol dehydrogenase (NADP+): IX87_20380.
- Acetaldehyde <=> Acetate. Acetaldehyde + NADP+ + H2O <=> Acetate + NADPH + H+ (R00711, EC 1.2.1.-). Catalysed by aldehyde dehydrogenase: IX87_06490.
- Ethanol <=> Acetaldehyde. Ethanol + NAD+ <=> Acetaldehyde + NADH + H+ (R00754, EC 1.1.1.1). Catalysed by alcohol dehydrogenase: IX87_06215, IX87_10175; S-(hydroxymethyl)glutathione dehydrogenase / alcohol dehydrogenase: IX87_19820; alcohol dehydrogenase: IX87_06475.
- (R)-S-Lactoylglutathione => (R)-Lactate. (R)-S-Lactoylglutathione + H2O <=> Glutathione + (R)-Lactate (R01736, EC 3.1.2.6). Catalysed by hydroxyacylglutathione hydrolase: IX87_06950, IX87_16465.
- (R)-S-Lactoylglutathione <=> Methylglyoxal. (R)-S-Lactoylglutathione <=> Glutathione + Methylglyoxal (R02530, EC 4.4.1.5). Catalysed by lactoylglutathione lyase: IX87_08800.

[Other genes on the map]
- IX87_07355: bifunctional glyoxylate/hydroxypyruvate reductase B [K00090; EC 1.1.1.79, 1.1.1.81, 1.1.1.215]

[Compounds on the reference map, across all species]
Pyruvate; Acetyl-CoA; Acetate; Oxaloacetate; Succinate; Formate; Thiamin diphosphate; Phosphoenolpyruvate; Malonyl-CoA; Acetaldehyde; Fumarate; (S)-Malate; (S)-Lactate; Acetyl phosphate; (R)-Lactate; Acetoacetyl-CoA; (S)-Lactaldehyde; Ethanol; Methylglyoxal; (R)-Lactaldehyde; (R)-2-Hydroxybutane-1,2,4-tricarboxylate; (R)-2-Ethylmalate; alpha-Isopropylmalate; Acetylenedicarboxylate; (R)-S-Lactoylglutathione; 2-Hydroxyethylenedicarboxylate; 2-(alpha-Hydroxyethyl)thiamine diphosphate; Acetyl adenylate; 2-Propylmalate; Enzyme N6-(lipoyl)lysine; Enzyme N6-(dihydrolipoyl)lysine; [Dihydrolipoyllysine-residue acetyltransferase] S-acetyldihydrolipoyllysine

Name of this pathway: Pyruvate metabolism - Acinetobacter baumannii AB030
KEGG pathway abau00620
Class: Metabolism > Carbohydrate metabolism

[Modules complete in this genome]
- Phosphate acetyltransferase-acetate kinase pathway, acetyl-CoA => acetate (M00579)
- CAM (Crassulacean acid metabolism), dark (M00168)
- Pyruvate oxidation, pyruvate => acetyl-CoA (M00307)

[Related pathways]
- Glycolysis / Gluconeogenesis; Citrate cycle (TCA cycle); Fatty acid biosynthesis; Alanine, aspartate and glutamate metabolism; Glycine, serine and threonine metabolism; Valine, leucine and isoleucine biosynthesis; Lysine biosynthesis; Glyoxylate and dicarboxylate metabolism; Propanoate metabolism; Butanoate metabolism; Nicotinate and nicotinamide metabolism
